Gut microbiome atlas model msp_0726: alpha-Linolenic acid metabolism
Organism: Prevotella sp. CAG:755 (metagenomic species pangenome msp_0726)
3 reactions.
The model file names no subsystems; reactions are grouped by the subsystem or pathway that their identifiers have in BiGG, VMH, KEGG or MetaCyc, so a group may be only a fragment of its pathway.

reaction | equation | compartment | EC | gene rule | PMID
rxn07679 | H2O + trans-2-Enoyl-OPC8-CoA -> 3-Hydroxy-OPC8-CoA | cytosol | 4.2.1.17, 4.2.1.74 | - | -
rxn07683 | H2O + trans-2-Enoyl-OPC6-CoA -> 3-Hydroxy-OPC6-CoA | cytosol | 4.2.1.17, 4.2.1.74 | - | -
rxn07687 | H2O + trans-2-Enoyl-OPC4-CoA -> 3-Hydroxy-OPC4-CoA | cytosol | 4.2.1.17, 4.2.1.74 | - | -